Vitamin B12 metabolism in Bifidobacterium breve MCC 1114
Subsystem of AGORA2 Bifidobacterium breve MCC 1114, a genome-scale metabolic model of Bifidobacterium breve MCC 1114, version 2.01. It holds 15 reactions.

- ATP + Cobinamide + H+ <-> Adenosyl cobinamide + triphosphate(5-) in the cytosol. Cobinamide adenyltransferase (EC 2.5.1.17), no gene assigned. MetaNetX MNXR81868.
- Adenosyl cobinamide + ATP -> Adenosyl cobinamide phosphate + ADP + H+ in the cytosol. Adenosyl cobinamide kinase (EC 2.7.1.156), no gene assigned. MetaNetX MNXR81559.
- Adenosyl cobinamide phosphate + GTP + H+ -> Adenosine-GDP-cobinamide + Diphosphate in the cytosol. Adenosyl cobinamide phosphate guanyltransferase (EC 2.7.1.156), no gene assigned. MetaNetX MNXR356.
- Adenosine-GDP-cobinamide + N1-(alpha-D-ribosyl)-5,6-dimethylbenzimidazole -> Adenosylcobalamin + GMP + H+ in the cytosol. Adenosylcobalamin 5-phosphate synthase (EC 3.1.3.73), no gene assigned. MetaNetX MNXR81563.
- ATP + Cob(I)alamin + H+ <-> Adenosylcobalamin + triphosphate(5-) in the cytosol. cob(I)alamin adenosyltransferase (EC 2.5.1.17), no gene assigned. MetaNetX MNXR81874.
- S-Adenosyl-L-methionine + cobalt-precorrin 4 -> S-Adenosyl-L-homocysteine + cobalt-precorrin 5 + H+ in the cytosol. precorrin-4 C11-methyltransferase (EC 2.1.1.133), no gene assigned. MetaNetX MNXR68568.
- S-Adenosyl-L-methionine + cobalt-precorrin 5 + H2O -> Acetaldehyde + S-Adenosyl-L-homocysteine + cobalt-precorrin 6 + H+ in the cytosol. precorrin-5 C1-methyltransferase (EC 2.1.1.-), no gene assigned. MetaNetX MNXR68569.
- 2 S-Adenosyl-L-methionine + Coproporphyrinogen III -> 2 CO2 + 2 5-Deoxyadenosine + 2 L-methionine + Protoporphyrinogen IX in the cytosol. Oxygen Independent coproporphyrinogen-III oxidase (EC 1.3.99.22), no gene assigned. MetaNetX MNXR1273.
- 3 Fumarate + Protoporphyrinogen IX -> Protoporphyrin + 3 Succinate in the cytosol. protoporphyrinogen oxidase (anaerobic) (EC 1.3.3.4), no gene assigned. MetaNetX MNXR69778.
- 2 Cob(II)yrinate a,c diamide + NADH -> 2 Cob(I)yrinate a,c diamide + H+ + NAD+ in the cytosol. cob(II)yrinic acid a,c-diamide reductase (EC 1.16.8.1), no gene assigned. MetaNetX MNXR71302.
- ATP + L-threonine -> ADP + H+ + L-Threonine O-3-phosphate in the cytosol. L threonine kinase (EC 2.7.1.177), no gene assigned. MetaNetX MNXR27465.
- N1-(5-Phospho-alpha-D-ribosyl)-5,6-dimethylbenzimidazole + H2O -> phosphate + N1-(alpha-D-ribosyl)-5,6-dimethylbenzimidazole in the cytosol. alpha-ribazole 5-phosphate phosphatase (EC 3.1.3.-), no gene assigned. MetaNetX MNXR4671.
- 2 S-Adenosyl-L-methionine + Uroporphyrinogen III -> 2 S-Adenosyl-L-homocysteine + dihydrosirohydrochlorin + H+ in the cytosol. uroporphyrinogen methyltransferase (EC 2.1.1.107), no gene assigned. MetaNetX MNXR5286.
- dihydrosirohydrochlorin + NAD+ -> H+ + NADH + sirohydrochlorin in the cytosol. sirohydrochlorin dehydrogenase (NAD) (EC 1.3.1.76, 2.1.1.107), no gene assigned. MetaNetX MNXR69898.
- Fe2+ + sirohydrochlorin -> 3 H+ + Siroheme in the cytosol. sirohydrochlorin ferrochelatase (EC 2.1.1.107, 1.3.1.76, 4.99.1.4), no gene assigned. MetaNetX MNXR69900.